One subsystem of Path2Models BMID000000141661, a genome-scale metabolic model of Yersinia pseudotuberculosis serotype I (strain IP32953): 7 reactions and 4 genes.
The model assigns no subsystems; reactions are grouped by the KEGG pathway of their KEGG reaction, so a group may be only a fragment of its pathway. Arrows are two-way because the pipeline did not curate directions.

1. R05237, EC 1.2.1.3
   H2O + trans-3-Chloroallyl aldehyde <=> 2 H(+) + 3-chloroacrylate  (intracellular)
   Genes: YPTB2197
   KEGG R05237

2. R05238, EC 1.2.1.3
   H2O + cis-3-Chloroallyl aldehyde <=> 2 H(+) + cis-3-Chloroacrylic acid  (intracellular)
   Genes: YPTB2197
   KEGG R05238

3. trans-3-Chloro-2-propene-1-ol:NAD+ oxidoreductase, EC 1.1.1.1
   H(+) + NADH(2-) + trans-3-Chloroallyl aldehyde <=> 3-chloroprop-2-en-1-ol + NAD(+)  (intracellular)
   Genes: YPTB1517 or YPTB2103
   KEGG R05233

4. cis-3-chloro-2-propene-1-ol:NAD+ oxidoreductase, EC 1.1.1.1
   H(+) + NADH(2-) + cis-3-Chloroallyl aldehyde <=> cis-3-chloroprop-2-en-1-ol + NAD(+)  (intracellular)
   Genes: YPTB1517 or YPTB2103
   KEGG R05234

5. Chloroacetaldehyde:NAD+ oxidoreductase, EC 1.2.1.-, 1.2.1.3
   2 H(+) + NADH(2-) + chloroacetate <=> chloroacetaldehyde + H2O + NAD(+)  (intracellular)
   Genes: YPTB2197
   KEGG R05286

6. toluene dioxygenase, EC 1.14.12.11
   4 H(+) + 3 Cl(-) + glyoxylate + NAD(+) <=> H(+) + NADH(2-) + trichloroethene + H2O + dioxygen  (intracellular)
   Genes: YPTB3200
   KEGG R09151

7. toluene dioxygenase, EC 1.14.12.11
   5 H(+) + 2 formate + 3 Cl(-) + NAD(+) <=> H(+) + NADH(2-) + trichloroethene + 2 H2O + dioxygen  (intracellular)
   Genes: YPTB3200
   KEGG R09152

Subsystem: Chloroalkane and chloroalkene degradation